One subsystem of 90245.4 (emmamglass/Bacterial_Pathogens_GENRE_Database), a genome-scale metabolic model of Oligella urethralis: 13 reactions and 18 genes.
The model file names no subsystems; reactions are grouped by the subsystem or pathway that their identifiers have in BiGG, VMH, KEGG or MetaCyc, so a group may be only a fragment of its pathway.
Identifiers like llp:GH975_03455 are KEGG genes, often of other species, which seem to stand in for this genome's matching genes.

1. ATP:2-dehydro-3-deoxy-D-gluconate 6-phosphotransferase, EC 2.7.1.45
   2-keto-3-deoxygluconate + ATP <-> 2-Dehydro-3-deoxy-D-galactonate 6-phosphate + ADP + H+  (cytosol)
   Genes: llp:GH975_03455

2. D-Gluconate:(acceptor) 2-oxidoreductase, EC 1.1.99.3
   GLCN + FAD <-> 2-Dehydro-D-gluconate + FADH2  (cytosol)
   Genes: our:CEQ07_03270 or our:CEQ07_03275

3. 5-phosphoribose pyrophosphorylase, EC 2.7.6.1
   ATP + ribose-5-phosphate <-> AMP + H+ + PRPP  (cytosol)
   Genes: our:CEQ07_09670

4. D-glucose:ubiquinone oxidoreductase, EC 1.1.5.2
   Q + ALPHA-D-GLUCOSE <-> Gluconolactone + QH2  (cytosol)
   Genes: sli:Slin_3953

5. ATP:(R)-glycerate 2-phosphotransferase, EC 2.7.1.-, 2.7.1.165, 2.7.1.31
   Glycerate + ATP <-> ADP + H+ + 2-Phospho-D-glycerate  (cytosol)
   Genes: tni:TVNIR_3182

6. Gluconokinase, EC 2.7.1.12
   ATP + GLCN <-> ADP + H+ + 6-Phospho-D-gluconate  (cytosol)
   Genes: psc:A458_09785

7. Phosphogluconate Dehydrogenase (Decarboxylating), EC 1.1.1.351, 1.1.1.44
   6-Phospho-D-gluconate + NADP <-> NADPH + CO2 + D-Ribulose5-phosphate  (cytosol)
   Genes: snu:SPNA45_01674 or mkr:MKOR_00050

8. 5-phosphoribose isomerase, EC 5.3.1.6
   ribose-5-phosphate <-> D-Ribulose5-phosphate  (cytosol)
   Genes: our:CEQ07_07370

9. Erythrose-4-Phosphate Epimerase, EC 5.1.3.1
   D-Ribulose5-phosphate <-> D-Xylulose5-phosphate  (cytosol)
   Genes: our:CEQ07_00535

10. Transketolase, EC 2.2.1.1
   D-Xylulose5-phosphate + alpha-D-Ribose 5-phosphate <-> Sedoheptulose7-phosphate + Glyceraldehyde3-phosphate  (cytosol)
   Genes: our:CEQ07_05345 or our:CEQ07_05340 or apv:Apar_0129 or our:CEQ07_02665

11. D-Fructose 6-phosphate:D-glyceraldehyde-3-phosphate glycolaldehyde transferase, EC 2.2.1.1
   D-Xylulose5-phosphate + D-Erythrose4-phosphate <-> 6-O-phosphonato-beta-D-fructofuranose + Glyceraldehyde3-phosphate  (cytosol)
   Genes: our:CEQ07_05345 or our:CEQ07_05340 or apv:Apar_0129 or our:CEQ07_02665

12. Transaldolase, EC 2.2.1.2
   Glyceraldehyde3-phosphate + Sedoheptulose7-phosphate <-> D-fructose-6-phosphate + D-Erythrose4-phosphate  (cytosol)
   Genes: our:CEQ07_03220

13. Phosphoglucomutase, EC 5.4.2.2, 5.4.2.7
   Ribose 1-phosphate <-> alpha-D-Ribose 5-phosphate  (cytosol)
   Genes: our:CEQ07_09705 or salx:SALLE_v1c03860

Subsystem: Pentose phosphate pathway